One subsystem of 1120943.3 (emmamglass/ProbioticsAndWomensHealth), a genome-scale metabolic model of Actinomyces gerencseriae DSM 6844: 15 reactions and 15 genes.
The model file names no subsystems; reactions are grouped by the subsystem or pathway that their identifiers have in BiGG, VMH, KEGG or MetaCyc, so a group may be only a fragment of its pathway.
The model names genes by KEGG entries, such as halr:EFA46_005105. These are probably homologs, not this organism's own genes.

1. RXN-6321, EC 2.1.2.10
   5-Formyltetrahydrofolate + H+ => H2O + 5-10-Methenyltetrahydrofolate  (cytosol)
   Genes: halr:EFA46_005105 or ard:AXF14_12710

2. Methenyltetrahydrofolate Cyclohydrolase, EC 3.5.4.9
   10-Formyltetrahydrofolate + H+ <=> 5-10-Methenyltetrahydrofolate + H2O  (cytosol)
   Genes: cez:CBP52_13190 or acto:C3V41_05465

3. Methylenetetrahydrofolate Dehydrogenase (Nadp+), EC 1.5.1.5
   NADPH + 5-10-Methenyltetrahydrofolate <=> 5-10-Methylenetetrahydrofolate + NADP  (cytosol)
   Genes: cez:CBP52_13190 or acto:C3V41_05465

4. 5-Methyltetrahydrofolate:Nad+ Oxidoreductase, EC 1.5.1.20
   NADH + H+ + 5-10-Methylenetetrahydrofolate <=> 5-Methyltetrahydrofolate + NAD  (cytosol)
   Genes: acq:AM609_00250

5. 5,10-methylenetetrahydrofolate reductase (FADH)-(NADP), EC 1.5.1.20
   NADPH + H+ + 5-10-Methylenetetrahydrofolate <=> NADP + 5-Methyltetrahydrofolate  (cytosol)
   Genes: acq:AM609_00250

6. N2-Formyl-N1-(5-phospho-D-ribosyl)glycinamide formyltransferase, EC 2.1.2.2
   N-Formyl-GAR + 2 H+ + Tetrahydrofolate <=> GAR + H2O + 5-10-Methenyltetrahydrofolate  (cytosol)
   Genes: ard:AXF14_10995

7. 5-Formyltetrahydrofolate Cyclo-Ligase, EC 6.3.3.2
   ATP + 5-Formyltetrahydrofolate => ADP + Phosphate + 5-10-Methenyltetrahydrofolate  (cytosol)
   Genes: lpil:LIP_0154 or ard:AXF14_03095

8. 10-Formyltetrahydrofolate:L-methionyl-tRNA N-formyltransferase, EC 2.1.2.9
   L-Methionyl-tRNA + 10-Formyltetrahydrofolate <=> Tetrahydrofolate + N-Formylmethionyl-tRNA + H+  (cytosol)
   Genes: acq:AM609_06835 or thep:DYI95_004580

9. Formate--Tetrahydrofolate Ligase, EC 6.3.4.3
   ATP + Formate + Tetrahydrofolate <=> ADP + Phosphate + 10-Formyltetrahydrofolate  (cytosol)
   Genes: asac:ATHSA_0965 or ahw:NCTC11636_00061

10. 5,6,7,8-Tetrahydrofolate:Nadp+ Oxidoreductase, EC 1.5.1.3
   Folate + 2 NADPH + 2 H+ <=> 2 NADP + Tetrahydrofolate  (cytosol)
   Genes: kse:Ksed_09350 or orn:DV701_17960 or aos:AXE84_01000

11. 5,6,7,8-tetrahydrofolate:NADP+ oxidoreductase, EC 1.5.1.3
   NADP + Tetrahydrofolate <=> NADPH + H+ + Dihydrofolate  (cytosol)
   Genes: kse:Ksed_09350 or orn:DV701_17960 or aos:AXE84_01000

12. Dihydrofolate:NAD+ oxidoreductase, EC 1.5.1.3
   NAD + Dihydrofolate <=> NADH + H+ + Folate  (cytosol)
   Genes: kse:Ksed_09350 or orn:DV701_17960 or aos:AXE84_01000

13. 5,6,7,8-Tetrahydrofolate:NAD+ oxidoreductase, EC 1.5.1.3
   2 NAD + Tetrahydrofolate <=> 2 NADH + 2 H+ + Folate  (cytosol)
   Genes: kse:Ksed_09350 or orn:DV701_17960 or aos:AXE84_01000

14. Dihydrofolate:NADP+ oxidoreductase, EC 1.5.1.3
   NADP + Dihydrofolate <=> NADPH + H+ + Folate  (cytosol)
   Genes: kse:Ksed_09350 or orn:DV701_17960 or aos:AXE84_01000

15. 5,6,7,8-Tetrahydrofolate:NAD+ oxidoreductase, EC 1.5.1.3
   NADH + H+ + Dihydrofolate <=> NAD + Tetrahydrofolate  (cytosol)
   Genes: kse:Ksed_09350 or orn:DV701_17960 or aos:AXE84_01000

Genes: cez:CBP52_13190, acto:C3V41_05465, acq:AM609_06835, thep:DYI95_004580, ard:AXF14_10995, acq:AM609_00250, asac:ATHSA_0965, ahw:NCTC11636_00061, halr:EFA46_005105, ard:AXF14_12710, kse:Ksed_09350, orn:DV701_17960, aos:AXE84_01000, lpil:LIP_0154, ard:AXF14_03095

Subsystem: One carbon pool by folate